Path2Models BMID000000142072: Reactions with no subsystem
Organism: Streptococcus gallolyticus (strain ATCC 43143 / F-1867)
15 reactions and 24 genes.

1. succinate:acceptor oxidoreductase (MNXR56677_i), EC 1.3.99.1
   AH2 + fumarate(2-) <=> succinate(2-) + an oxidized electron acceptor  (intracellular)
   Genes: SGGB_0877 or SGGB_1913

2. R02508 (MNXR15065_i), EC 2.5.1.48
   H(+) + succinate(2-) + cystathionine <=> L-cysteine zwitterion + O-succinyl-L-homoserinate(1-)  (intracellular)
   Genes: SGGB_1755

3. O3-acetyl-L-serine:thiosulfate 2-amino-2-carboxyethyltransferase (reducing, L-cysteine-forming) (MNXR15807_i), EC 2.5.1.47, 2.5.1.49, 4.2.99.8
   H(+) + thioredoxin + trioxidosulfanidosulfate(1-) + O-acetyl-L-serine zwitterion <=> thioredoxin disulfide + acetate + L-cysteine zwitterion + HSO(3)(-)  (intracellular)
   Genes: SGGB_0474 or SGGB_1171

4. citrate oxaloacetate-lyase (forming acetate from the pro-S carboxymethyl group of citrate) (MNXR1171_i), EC 4.1.3.6
   citrate <=> acetate + oxaloacetate  (intracellular)
   Genes: SGGB_0689

5. Cystathionine L-homocysteine-lyase (deaminating) (MNXR14767_i), EC 4.4.1.8
   H2O + cystathionine <=> homocysteine zwitterion + NH4(+) + pyruvate  (intracellular)
   Genes: SGGB_0867 or SGGB_1754

6. 2-Acetolactate pyruvate-lyase (carboxylating) (MNXR56370_i), EC 2.2.1.6
   pyruvate + 2-Hydroxyethyl-ThPP <=> H(+) + 2-acetyllactate + Thiamine diphosphate  (intracellular)
   Genes: SGGB_0333 or SGGB_0334 or SGGB_0825

7. pyruvate:NAD+ 2-oxidoreductase (CoA-acetylating) (MNXR4132_i), EC 1.2.1.-, 1.2.1.51, 1.2.4.1, 1.8.1.4, 2.3.1.12
   CoA + pyruvate + NAD(+) <=> NADH(2-) + CO(2) + acetyl-CoA(4-)  (intracellular)
   Genes: SGGB_0852 or SGGB_0853 or SGGB_0854 or SGGB_0855 or SGGB_1936

8. Acetyl-CoA:carbon-dioxide ligase (ADP-forming) (MNXR48676_i), EC 6.4.1.2
   acetyl-CoA(4-) + Carboxybiotin-carboxyl-carrier protein <=> malonyl-CoA(5-) + Holo-[carboxylase]  (intracellular)
   Genes: SGGB_0369 or SGGB_0371 or SGGB_0372 or SGGB_0373

9. biotin-carboxyl-carrier-protein:carbon-dioxide ligase (ADP-forming) (MNXR48675_i), EC 6.3.4.14
   ATP + bicarbonate + Holo-[carboxylase] <=> Carboxybiotin-carboxyl-carrier protein + ADP + phosphate  (intracellular)
   Genes: SGGB_0371 or SGGB_0369 or SGGB_0372 or SGGB_0373

10. 2-Oxoglutarate dehydrogenase complex (MNXR595_i), EC 1.2.1.52, 1.2.4.2, 1.8.1.4, 2.3.1.61
   CoA + 2-oxoglutarate + NAD(+) <=> NADH(2-) + CO(2) + succinyl-CoA(5-)  (intracellular)
   Genes: SGGB_0855

11. 2-oxoglutarate:[dihydrolipoyllysine-residue succinyltransferase]-lipoyllysine 2-oxidoreductase (decarboxylating, acceptor-succinylating) (MNXR48458_i), EC 1.2.4.2
   2 H(+) + 2-oxoglutarate + Enzyme N6-(lipoyl)lysine <=> CO(2) + [Dihydrolipoyllysine-residue succinyltransferase] S-succinyldihydrolipoyllysine  (intracellular)
   Genes: SGGB_0855

12. RXN-13158.c (MNXR5662_i), EC 1.1.1.85
   NAD(+) + (2R,3S)-3-isopropylmalate(2-) <=> NADH(2-) + CO(2) + 4-methyl-2-oxopentanoate  (intracellular)
   Genes: SGGB_0742

13. citrate hydroxymutase (MNXR30608_i), EC 4.2.1.3
   isocitrate(3-) <=> citrate  (intracellular)
   Genes: SGGB_0688

14. 3-isopropylmalate dehydratase (MNXR6217_i), EC 4.2.1.33
   (2S)-2-isopropylmalate(2-) <=> (2R,3S)-3-isopropylmalate(2-)  (intracellular)
   Genes: SGGB_0744 or SGGB_0745

15. BIOMASS_REACTION
   glycine + L-tyrosine zwitterion + L-aspartate(1-) + L-lysinium(1+) + L-threonine zwitterion + L-isoleucine zwitterion + L-leucine zwitterion + L-valine zwitterion + L-argininium(1+) + L-asparagine zwitterion + glutamate(1-) + L-glutamine zwitterion + L-proline + L-histidine zwitterion + L-alanine zwitterion + L-serine + L-cysteine zwitterion + L-methionine zwitterion + L-phenylalanine + L-tryptophan zwitterion + AMP + GMP(3-) + CMP + UMP(2-) + dAMP + dGMP(2-) + dCMP(2-) + dTMP + glycogen + ATP => ADP + phosphate + biomass  (biomass)